mannoseaerobicNH4 (SBRG/MetPath): Murein Recycling
Organism: Escherichia coli str. K-12 substr. MG1655
38 reactions and 29 genes.

1. D-alanine-D-alanine dipeptidase (ALAALAD), EC 3.4.13.22
   D-Alanyl-D-alanine + H2O => 2 D-Alanine  (cytosol)
   Genes: ddpX

2. Murein D,D-endopeptidase (murein3px4p) (periplasm) (MDDEP2pp)
   H2O + Two disacharide linked murein units, tripeptide crosslinked tetrapeptide (A2pm->D-ala) (middle of chain) => Two linked disacharide tetrapeptide and tripeptide murein units (uncrosslinked, middle of chain)  (periplasm)
   Genes: dacB or mepA or pbpG

3. Murein lytic transglycosylase (murein4p3p) (periplasm) (MLTGY2pp)
   Two linked disacharide tetrapeptide and tripeptide murein units (uncrosslinked, middle of chain) => N-Acetyl-D-glucosamine(anhydrous)N-Acetylmuramyl-tripeptide + N-Acetyl-D-glucosamine(anhydrous)N-Acetylmuramyl-tetrapeptide  (periplasm)
   Genes: emtA or mltF or mltC or slt or mltA or mltB

4. N-Acetyl-D-glucosamine(anhydrous)N-Acetylmuramyl-tripeptide amidase (periplasm) (AGM3PApp)
   N-Acetyl-D-glucosamine(anhydrous)N-Acetylmuramyl-tripeptide + H2O => L-alanine-D-glutamate-meso-2,6-diaminoheptanedioate + N-Acetyl-D-glucosamine(anhydrous)N-Acetylmuramic acid  (periplasm)
   Genes: amiA or amiC or amiB

5. Tripeptide (LalaDgluMdap) transport via ABC system (periplasm) (3PEPTabcpp)
   ATP [cytosol] + H2O [cytosol] + L-alanine-D-glutamate-meso-2,6-diaminoheptanedioate [periplasm] => L-alanine-D-glutamate-meso-2,6-diaminoheptanedioate [cytosol] + ADP [cytosol] + H+ [cytosol] + Phosphate [cytosol]
   Genes: mppA and oppB and oppC and oppD and oppF

6. L-alanyl-gamma-D-glutamyl-meso-diaminopimelate hydrolase (LADGMDH)
   L-alanine-D-glutamate-meso-2,6-diaminoheptanedioate + H2O => Meso-2,6-Diaminoheptanedioate + L-alanine-D-glutamate  (cytosol)
   Genes: mpaA

7. L-alanyl-gamma-glutamate epimerase (ALAGLUE), EC 5.1.1.20
   L-alanine-D-glutamate <=> L-alanine-L-glutamate  (cytosol)
   Genes: ycjG

8. L-alanyl-gamma-L-glutamate peptidase (LALGP), EC 3.4.13.18
   L-alanine-L-glutamate + H2O => L-Alanine + L-Glutamate  (cytosol)
   Genes: pepD

9. UDP-N-acetylmuramate:L-alanyl-gamma-D-glutamyl-meso-diaminopimelate ligase (UM3PL)
   L-alanine-D-glutamate-meso-2,6-diaminoheptanedioate + ATP + UDP-N-acetylmuramate => ADP + H+ + Phosphate + UDP-N-acetylmuramoyl-L-alanyl-D-gamma-glutamyl-meso-2,6-diaminopimelate  (cytosol)
   Genes: mpl

10. GlcNAc-anhMurNAc transport in via proton symport (periplasm) (AGMt2pp)
   N-Acetyl-D-glucosamine(anhydrous)N-Acetylmuramic acid [periplasm] + H+ [periplasm] => N-Acetyl-D-glucosamine(anhydrous)N-Acetylmuramic acid [cytosol] + H+ [cytosol]
   Genes: ampG

11. N-Acetyl-D-glucosamine(anhydrous)N-Acetylmuramyl beta -1,4-N-acetylglucosaminidase (AGMH)
   N-Acetyl-D-glucosamine(anhydrous)N-Acetylmuramic acid + H2O => N-Acetyl-D-glucosamine + 1,6-anhydrous-N-Acetylmuramate  (cytosol)
   Genes: nagZ

12. N-acetylglucosamine kinase (ACGAMK), EC 2.7.1.59
   N-Acetyl-D-glucosamine + ATP => N-Acetyl-D-glucosamine 6-phosphate + ADP + H+  (cytosol)
   Genes: nagK

13. 1,6-anhydrous-N-Acetylmuramate kinase (ANHMK)
   1,6-anhydrous-N-Acetylmuramate + ATP + H2O => N-acetylmuramate 6-phosphate + ADP + H+  (cytosol)
   Genes: anmK

14. GlcNAc-anhMurNAc tripeptide transport in via proton symport (periplasm) (AGM3Pt2pp)
   N-Acetyl-D-glucosamine(anhydrous)N-Acetylmuramyl-tripeptide [periplasm] + H+ [periplasm] => N-Acetyl-D-glucosamine(anhydrous)N-Acetylmuramyl-tripeptide [cytosol] + H+ [cytosol]
   Genes: ampG

15. N-Acetyl-D-glucosamine(anhydrous)N-Acetylmuramyl-tripeptide amidase (AGM3PA)
   N-Acetyl-D-glucosamine(anhydrous)N-Acetylmuramyl-tripeptide + H2O => L-alanine-D-glutamate-meso-2,6-diaminoheptanedioate + N-Acetyl-D-glucosamine(anhydrous)N-Acetylmuramic acid  (cytosol)
   Genes: ampD

16. N-Acetyl-D-glucosamine(anhydrous)N-Acetylmuramyl-tripeptide beta -1,4-N-acetylglucosaminidase (AGM3PH)
   N-Acetyl-D-glucosamine(anhydrous)N-Acetylmuramyl-tripeptide + H2O => N-Acetyl-D-glucosamine + 1,6-anhydrous-N-Acetylmuramyl-tripeptide  (cytosol)
   Genes: nagZ

17. Anhydrous-N-Acetylmuramyl-tripeptide amidase (AM3PA)
   1,6-anhydrous-N-Acetylmuramyl-tripeptide + H2O => L-alanine-D-glutamate-meso-2,6-diaminoheptanedioate + 1,6-anhydrous-N-Acetylmuramate  (cytosol)
   Genes: ampD

18. N-Acetyl-D-glucosamine(anhydrous)N-Acetylmuramyl-tetrapeptide amidase (periplasm) (AGM4PApp)
   N-Acetyl-D-glucosamine(anhydrous)N-Acetylmuramyl-tetrapeptide + H2O => L-alanine-D-glutamate-meso-2,6-diaminoheptanedioate-D-alanine + N-Acetyl-D-glucosamine(anhydrous)N-Acetylmuramic acid  (periplasm)
   Genes: amiA or amiC or amiB

19. Tetrapeptide L,D-carboxypeptidase (periplasm) (4PCPpp)
   L-alanine-D-glutamate-meso-2,6-diaminoheptanedioate-D-alanine + H2O => L-alanine-D-glutamate-meso-2,6-diaminoheptanedioate + D-Alanine  (periplasm)

20. Tetrapeptide (LalaDgluMdapDala) transport via ABC system (periplasm) (4PEPTabcpp)
   ATP [cytosol] + H2O [cytosol] + L-alanine-D-glutamate-meso-2,6-diaminoheptanedioate-D-alanine [periplasm] => L-alanine-D-glutamate-meso-2,6-diaminoheptanedioate-D-alanine [cytosol] + ADP [cytosol] + H+ [cytosol] + Phosphate [cytosol]
   Genes: oppA and oppB and oppC and oppD and oppF

21. Tetrapeptide L,D-carboxypeptidase (4PCP)
   L-alanine-D-glutamate-meso-2,6-diaminoheptanedioate-D-alanine + H2O => L-alanine-D-glutamate-meso-2,6-diaminoheptanedioate + D-Alanine  (cytosol)
   Genes: ldcA

22. UDP-N-acetylmuramate:L-alanyl-gamma-D-glutamyl-meso-diaminopimelate-D-alanine ligase (UM4PL)
   L-alanine-D-glutamate-meso-2,6-diaminoheptanedioate-D-alanine + ATP + UDP-N-acetylmuramate => ADP + H+ + Phosphate + UDP-N-acetylmuramoyl-L-alanyl-D-gamma-glutamyl-meso-2,6-diaminopimelate-D-alanine  (cytosol)
   Genes: mpl

23. UDP-N-acetylmuramoyl-L-alanyl-D-gamma-glutamyl-meso-2,6-diaminopimelate-D-alanine L,D-carboxypeptidase (UM4PCP)
   H2O + UDP-N-acetylmuramoyl-L-alanyl-D-gamma-glutamyl-meso-2,6-diaminopimelate-D-alanine => D-Alanine + UDP-N-acetylmuramoyl-L-alanyl-D-gamma-glutamyl-meso-2,6-diaminopimelate  (cytosol)
   Genes: ldcA

24. N-Acetyl-D-glucosamine(anhydrous)N-Acetylmuramyl-tetrapeptide L,D-carboxypeptidase (periplasmic) (AGM4PCPpp)
   N-Acetyl-D-glucosamine(anhydrous)N-Acetylmuramyl-tetrapeptide + H2O => D-Alanine + N-Acetyl-D-glucosamine(anhydrous)N-Acetylmuramyl-tripeptide  (periplasm)

25. GlcNAc-anhMurNAc tetrapeptide transport in via proton symport (periplasm) (AGM4Pt2pp)
   N-Acetyl-D-glucosamine(anhydrous)N-Acetylmuramyl-tetrapeptide [periplasm] + H+ [periplasm] => N-Acetyl-D-glucosamine(anhydrous)N-Acetylmuramyl-tetrapeptide [cytosol] + H+ [cytosol]
   Genes: ampG

26. N-Acetyl-D-glucosamine(anhydrous)N-Acetylmuramyl-tetrapeptide amidase (AGM4PA)
   N-Acetyl-D-glucosamine(anhydrous)N-Acetylmuramyl-tetrapeptide + H2O => L-alanine-D-glutamate-meso-2,6-diaminoheptanedioate-D-alanine + N-Acetyl-D-glucosamine(anhydrous)N-Acetylmuramic acid  (cytosol)
   Genes: ampD

27. N-Acetyl-D-glucosamine(anhydrous)N-Acetylmuramyl-tetrapeptide L,D-carboxypeptidase (AGM4PCP)
   N-Acetyl-D-glucosamine(anhydrous)N-Acetylmuramyl-tetrapeptide + H2O => D-Alanine + N-Acetyl-D-glucosamine(anhydrous)N-Acetylmuramyl-tripeptide  (cytosol)
   Genes: ldcA

28. N-Acetyl-D-glucosamine(anhydrous)N-Acetylmuramyl-tetrapeptide beta -1,4-N-acetylglucosaminidase (AGM4PH)
   N-Acetyl-D-glucosamine(anhydrous)N-Acetylmuramyl-tetrapeptide + H2O => N-Acetyl-D-glucosamine + 1,6-anhydrous-N-Acetylmuramyl-tetrapeptide  (cytosol)
   Genes: nagZ

29. Anhydrous-N-Acetylmuramyl-tetrapeptide amidase (AM4PA)
   1,6-anhydrous-N-Acetylmuramyl-tetrapeptide + H2O => L-alanine-D-glutamate-meso-2,6-diaminoheptanedioate-D-alanine + 1,6-anhydrous-N-Acetylmuramate  (cytosol)
   Genes: ampD

30. Anhydrous-N-Acetylmuramyl-tetrapeptide L,D-carboxypeptidase (AM4PCP)
   1,6-anhydrous-N-Acetylmuramyl-tetrapeptide + H2O => D-Alanine + 1,6-anhydrous-N-Acetylmuramyl-tripeptide  (cytosol)
   Genes: ldcA

31. Murein D,D-endopeptidase (murein5px4p) (periplasm) (MDDEP3pp)
   H2O + Two disacharide linked murein units, pentapeptide crosslinked tetrapeptide (A2pm->D-ala) (middle of chain) => Two linked disacharide pentapeptide and tetrapeptide murein units (uncrosslinked, middle of chain)  (periplasm)
   Genes: dacB or mepA or pbpG

32. Murein D,D-endopeptidase (murein4px4px4p) (periplasm) (MDDEP4pp)
   H2O + Three disacharide linked murein units (tetrapeptide crosslinked tetrapeptide (A2pm->D-ala) & tetrapeptide corsslinked tetrapeptide (A2pm->D-ala)) (middle of chain) => Three disacharide linked murein units (tetrapeptide crosslinked tetrapeptide (A2pm->D-ala), one uncrosslinked tetrapaptide) (middle of chain)  (periplasm)
   Genes: dacB or mepA or pbpG

33. Murein lytic transglycosylase (murein4px4p4p) (periplasm) (MLTGY4pp)
   Three disacharide linked murein units (tetrapeptide crosslinked tetrapeptide (A2pm->D-ala), one uncrosslinked tetrapaptide) (middle of chain) => N-Acetyl-D-glucosamine(anhydrous)N-Acetylmuramyl-tetrapeptide + Two disacharide linked murein units, tetrapeptide corsslinked tetrapeptide (A2pm->D-ala) (middle of chain)  (periplasm)
   Genes: mltB or emtA or mltC or mltF or slt or mltA

34. Murein D,D-endopeptidase (murein4px4p) (periplasm) (MDDEP1pp)
   H2O + Two disacharide linked murein units, tetrapeptide corsslinked tetrapeptide (A2pm->D-ala) (middle of chain) => Two linked disacharide tetrapeptide murein units (uncrosslinked, middle of chain)  (periplasm)
   Genes: dacB or mepA or pbpG

35. Murein lytic transglycosylase (murein4p4p) (periplasm) (MLTGY1pp)
   Two linked disacharide tetrapeptide murein units (uncrosslinked, middle of chain) => 2 N-Acetyl-D-glucosamine(anhydrous)N-Acetylmuramyl-tetrapeptide  (periplasm)
   Genes: mltF or mltC or slt or mltA or mltB or emtA

36. Murein L,D-endopeptidase (murein3px3p) (periplasm) (MLDEP1pp)
   H2O + Two disacharide linked murein units, tripeptide crosslinked tripeptide (A2pm->A2pm) (middle of chain) => Two linked disacharide tripeptide murein units (uncrosslinked, middle of chain)  (periplasm)

37. Murein lytic transglycosylase (murein3p3p) (periplasm) (MLTGY3pp)
   Two linked disacharide tripeptide murein units (uncrosslinked, middle of chain) => 2 N-Acetyl-D-glucosamine(anhydrous)N-Acetylmuramyl-tripeptide  (periplasm)
   Genes: emtA or mltC or mltF or slt or mltA or mltB

38. Murein L,D-endopeptidase (murein5px3p) (periplasm) (MLDEP2pp)
   H2O + Two disacharide linked murein units, pentapeptide corsslinked tripeptide (A2pm->A2pm) (middle of chain) => Two linked disacharide pentapeptide and tripeptide murein units (uncrosslinked, middle of chain)  (periplasm)